Pathway: Pyrimidine metabolism - Brevibacillus sp. HD3.3A
KEGG pathway breh00240
Organism: Brevibacillus sp. HD3.3A (Prokaryotes > Bacteria > Bacilli > Brevibacillus)
Derived from the reference map by orthology, which does not show that the pathway is active here.
Only part of this genome's gene assignments is listed here.
Class: Metabolism > Nucleotide metabolism

## Pyrimidine degradation, uracil => beta-alanine, thymine => 3-aminoisobutanoate (module M00046, complete in this genome)
Step 1: Uracil <=> 5,6-Dihydrouracil. 5,6-Dihydrouracil + NAD+ <=> Uracil + NADH + H+ (R00977, EC 1.3.1.1). Catalysed by dihydropyrimidine dehydrogenase (NAD+) subunit PreA: preA (HP435_15850).
Step 2: 5,6-Dihydrouracil <=> 3-Ureidopropionate. 5,6-Dihydrouracil + H2O <=> 3-Ureidopropionate (R02269, EC 3.5.2.2). Catalysed by dihydropyrimidinase: hydA (HP435_15845).
Step 3: 3-Ureidopropionate => beta-Alanine. Reaction R00905.
Step 4: New starting compound: Thymine <=> (R)-5,6-Dihydrothymine. (R)-5,6-Dihydrothymine + NAD+ <=> Thymine + NADH + H+ (R11026, EC 1.3.1.1). Catalysed by dihydropyrimidine dehydrogenase (NAD+) subunit PreA: preA.
Step 5: (R)-5,6-Dihydrothymine <=> (R)-3-Ureidoisobutyrate. (R)-5,6-Dihydrothymine + H2O <=> (R)-3-Ureidoisobutyrate (R03055, EC 3.5.2.2). Catalysed by dihydropyrimidinase: hydA.
Step 6: (R)-3-Ureidoisobutyrate => (R)-3-Amino-2-methylpropanoate. Reaction R04666.

## Deoxyribonucleotide biosynthesis, ADP/GDP/CDP/UDP => dATP/dGTP/dCTP/dUTP (module M00053, complete in this genome)
Step 1: ADP => dADP. dADP + Thioredoxin disulfide + H2O <=> Thioredoxin + ADP (R02017, EC 1.17.4.1). Catalysed by ribonucleoside-diphosphate reductase alpha chain: nrdE (HP435_14240); ribonucleoside-diphosphate reductase beta chain: nrdF (HP435_14245).
Step 2: dADP => dATP. ATP + dADP <=> ADP + dATP (R01137, EC 2.7.4.6). Catalysed by nucleoside-diphosphate kinase: ndk (HP435_12785).
Step 3: New starting compound: GDP => dGDP. dGDP + Thioredoxin disulfide + H2O <=> GDP + Thioredoxin (R02019, EC 1.17.4.1). Catalysed by ribonucleoside-diphosphate reductase alpha chain: nrdE; ribonucleoside-diphosphate reductase beta chain: nrdF.
Step 4: dGDP => dGTP. ATP + dGDP <=> ADP + dGTP (R01857, EC 2.7.4.6). Catalysed by nucleoside-diphosphate kinase: ndk.
Step 5: New starting compound: CDP => dCDP. dCDP + Thioredoxin disulfide + H2O <=> Thioredoxin + CDP (R02024, EC 1.17.4.1). Catalysed by ribonucleoside-diphosphate reductase alpha chain: nrdE; ribonucleoside-diphosphate reductase beta chain: nrdF.
Step 6: dCDP <=> dCTP. ATP + dCDP <=> ADP + dCTP (R02326, EC 2.7.4.6). Catalysed by nucleoside-diphosphate kinase: ndk.
Step 7: New starting compound: UDP => dUDP. dUDP + Thioredoxin disulfide + H2O <=> Thioredoxin + UDP (R02018, EC 1.17.4.1). Catalysed by ribonucleoside-diphosphate reductase alpha chain: nrdE; ribonucleoside-diphosphate reductase beta chain: nrdF.
Step 8: dUDP <=> dUTP. ATP + dUDP <=> ADP + dUTP (R02331, EC 2.7.4.6). Catalysed by nucleoside-diphosphate kinase: ndk.

## Pyrimidine deoxyribonucleotide biosynthesis, UDP => dTTP (module M00938, complete in this genome)
Step 1: UDP => dUDP. Reaction R02018 (nrdE, nrdF), as in step 7 of module M00053.
Step 2: dUDP <=> dUTP. Reaction R02331 (ndk), as in step 8 of module M00053.
Step 3: dUTP => dUMP. Reaction R02100.
Step 4: dUMP => dTMP. Reaction R02101 or R06613.
Step 5: dTMP => dTDP. ATP + dTMP <=> ADP + dTDP (R02094, EC 2.7.4.9). Catalysed by dTMP kinase: tmk (HP435_00630).
Step 6: dTDP <=> dTTP. ATP + dTDP <=> ADP + dTTP (R02093, EC 2.7.4.6). Catalysed by nucleoside-diphosphate kinase: ndk.

## De novo pyrimidine biosynthesis, glutamine (+ PRPP) => UMP (module M00051, partly present)
Step 1: L-Glutamine => Carbamoyl phosphate. 2 ATP + L-Glutamine + HCO3- + H2O <=> 2 ADP + Orthophosphate + L-Glutamate + Carbamoyl phosphate (R00575, EC 6.3.5.5). Catalysed by carbamoyl-phosphate synthase large subunit: carB (HP435_17920).
Step 2: Carbamoyl phosphate => N-Carbamoyl-L-aspartate. Carbamoyl phosphate + L-Aspartate <=> Orthophosphate + N-Carbamoyl-L-aspartate (R01397, EC 2.1.3.2). Catalysed by aspartate carbamoyltransferase catalytic subunit: HP435_17935.
Step 3: N-Carbamoyl-L-aspartate <=> (S)-Dihydroorotate. Reaction R01993.
Step 4: (S)-Dihydroorotate <=> Orotate. (S)-Dihydroorotate + Quinone <=> Orotate + Hydroquinone (R01868, EC 1.3.5.2). Catalysed by dihydroorotate dehydrogenase: HP435_24125.
Step 5: Orotate + 5-Phospho-alpha-D-ribose 1-diphosphate <=> Orotidine 5'-phosphate. Orotidine 5'-phosphate + Diphosphate <=> Orotate + 5-Phospho-alpha-D-ribose 1-diphosphate (R01870, EC 2.4.2.10). Catalysed by orotate phosphoribosyltransferase: pyrE (HP435_17910).
Step 6: Orotidine 5'-phosphate => UMP. Orotidine 5'-phosphate <=> UMP + CO2 (R00965, EC 4.1.1.23). Catalysed by orotidine-5'-phosphate decarboxylase: pyrF (HP435_17915).

## Pyrimidine ribonucleotide biosynthesis, UMP => UDP/UTP,CDP/CTP (module M00052, partly present)
Step 1: UMP <=> UDP. ATP + UMP <=> ADP + UDP (R00158, EC 2.7.4.22). Catalysed by uridylate kinase: pyrH (HP435_16785), pyrH (HP435_24340).
Step 2: UDP <=> UTP. ATP + UDP <=> ADP + UTP (R00156, EC 2.7.4.6). Catalysed by nucleoside-diphosphate kinase: ndk.
Step 3: UTP => CTP. Reaction R00571 or R00573.
Step 4: CTP <=> CDP. ATP + CDP <=> ADP + CTP (R00570, EC 2.7.4.6). Catalysed by nucleoside-diphosphate kinase: ndk.

## Further reactions
Uracil => UMP. UMP + Diphosphate <=> Uracil + 5-Phospho-alpha-D-ribose 1-diphosphate (R00966, EC 2.4.2.9). Catalysed by uracil phosphoribosyltransferase: upp (HP435_26550); pyrimidine operon attenuation protein / uracil phosphoribosyltransferase: pyrR (HP435_17945).
UMP => Uridine. UMP + H2O <=> Uridine + Orthophosphate (R00963, EC 3.1.3.5). Catalysed by 5'/3'-nucleotidase: surE (HP435_02410), surE (HP435_19360).
Uridine => UMP. ATP + Uridine <=> ADP + UMP (R00964, EC 2.7.1.48). Catalysed by uridine kinase: udk (HP435_10095).
Uracil <=> Pseudouridine 5'-phosphate. Uracil + D-Ribose 5-phosphate <=> Pseudouridine 5'-phosphate + H2O (R01055, EC 4.2.1.70). Catalysed by pseudouridylate synthase: HP435_02385.
Uridine => UMP. UTP + Uridine <=> UDP + UMP (R00967). Catalysed by uridine kinase: udk.
Uridine => UMP. GTP + Uridine <=> GDP + UMP (R00968, EC 2.7.1.48). Catalysed by uridine kinase: udk.
Uridine => UMP. ITP + Uridine <=> IDP + UMP (R00970). Catalysed by uridine kinase: udk.
Uridine => UMP. dGTP + Uridine <=> dGDP + UMP (R01880). Catalysed by uridine kinase: udk.
Uridine => UMP. dTTP + Uridine <=> dTDP + UMP (R02097). Catalysed by uridine kinase: udk.
Uridine => UMP. dCTP + Uridine <=> dCDP + UMP (R02327). Catalysed by uridine kinase: udk.
Uridine => UMP. dUTP + Uridine <=> dUDP + UMP (R02332). Catalysed by uridine kinase: udk.
dUMP => dUDP. ATP + dUMP <=> ADP + dUDP (R02098, EC 2.7.4.9). Catalysed by dTMP kinase: tmk.
dUMP => Deoxyuridine. dUMP + H2O <=> Deoxyuridine + Orthophosphate (R02102, EC 3.1.3.5). Catalysed by 5'/3'-nucleotidase: surE.
dTMP => Thymidine. dTMP + H2O <=> Thymidine + Orthophosphate (R01569, EC 3.1.3.5). Catalysed by 5'/3'-nucleotidase: surE.
Cytidine => CMP. ATP + Cytidine <=> ADP + CMP (R00513, EC 2.7.1.48). Catalysed by uridine kinase: udk.
CMP => Cytidine. CMP + H2O <=> Cytidine + Orthophosphate (R00511, EC 3.1.3.5). Catalysed by 5'/3'-nucleotidase: surE.
Cytidine => CMP. UTP + Cytidine <=> UDP + CMP (R00516). Catalysed by uridine kinase: udk.
CMP <=> CDP. ATP + CMP <=> ADP + CDP (R00512, EC 2.7.4.25). Catalysed by CMP/dCMP kinase: cmk (HP435_12640).
dCMP => Deoxycytidine. dCMP + H2O <=> Deoxycytidine + Orthophosphate (R01664, EC 3.1.3.5). Catalysed by 5'/3'-nucleotidase: surE.
dCMP <=> dCDP. ATP + dCMP <=> ADP + dCDP (R01665, EC 2.7.4.25). Catalysed by CMP/dCMP kinase: cmk.
2'-Deoxy-5-hydroxymethylcytidine-5'-diphosphate => 2'-Deoxy-5-hydroxymethylcytidine-5'-triphosphate. 2'-Deoxy-5-hydroxymethylcytidine-5'-diphosphate + ATP <=> 2'-Deoxy-5-hydroxymethylcytidine-5'-triphosphate + ADP (R00139, EC 2.7.4.6). Catalysed by nucleoside-diphosphate kinase: ndk.
Deoxycytidine => Deoxyuridine. Deoxycytidine + H2O <=> Deoxyuridine + Ammonia (R02485, EC 3.5.4.5). Catalysed by cytidine deaminase: cdd (HP435_10655).
Cytidine => CMP. GTP + Cytidine <=> GDP + CMP (R00517, EC 2.7.1.48). Catalysed by uridine kinase: udk.
Cytidine => CMP. dATP + Cytidine <=> dADP + CMP (R01548). Catalysed by uridine kinase: udk.
Cytidine => Uridine. Cytidine + H2O <=> Uridine + Ammonia (R01878, EC 3.5.4.5). Catalysed by cytidine deaminase: cdd.
Cytidine => CMP. dGTP + Cytidine <=> dGDP + CMP (R02091). Catalysed by uridine kinase: udk.
Cytidine => CMP. dCTP + Cytidine <=> dCDP + CMP (R02371). Catalysed by uridine kinase: udk.
Cytidine => CMP. dUTP + Cytidine <=> dUDP + CMP (R02372). Catalysed by uridine kinase: udk.
2',3'-Cyclic UMP => 3'-UMP. 2',3'-Cyclic UMP + H2O <=> 3'-UMP (R03538, EC 3.1.4.16). Catalysed by 2',3'-cyclic-nucleotide 2'-phosphodiesterase / 3'-nucleotidase: HP435_09820, HP435_27970.
3'-UMP => Uridine. 3'-UMP + H2O <=> Uridine + Orthophosphate (R01877, EC 3.1.3.6). Catalysed by 2',3'-cyclic-nucleotide 2'-phosphodiesterase / 3'-nucleotidase: HP435_09820, HP435_27970; 5'/3'-nucleotidase: surE.
2',3'-Cyclic CMP => 3'-CMP. 2',3'-Cyclic CMP + H2O <=> 3'-CMP (R03929, EC 3.1.4.16). Catalysed by 2',3'-cyclic-nucleotide 2'-phosphodiesterase / 3'-nucleotidase: HP435_09820, HP435_27970.
3'-CMP => Cytidine. 3'-CMP + H2O <=> Cytidine + Orthophosphate (R02370, EC 3.1.3.6). Catalysed by 2',3'-cyclic-nucleotide 2'-phosphodiesterase / 3'-nucleotidase: HP435_09820, HP435_27970; 5'/3'-nucleotidase: surE.

## Modules complete in this genome
Pyrimidine degradation, uracil => beta-alanine, thymine => 3-aminoisobutanoate (M00046)
Deoxyribonucleotide biosynthesis, ADP/GDP/CDP/UDP => dATP/dGTP/dCTP/dUTP (M00053)
Pyrimidine deoxyribonucleotide biosynthesis, UDP => dTTP (M00938)
